Ubiquinone biosynthesis in Arabidopsis thaliana
Subsystem of Model Exported from COBRA Toolbox (sysbiolux/ISB705MetabolicNetworkModeling), a genome-scale metabolic model of Arabidopsis thaliana. It holds 15 reactions and 73 genes.

1. isochorismate synthase 1 (ICS1) / isochorismate mutase, EC 5.4.4.2
   Chorismate ⇌ Isochorismate  (unknownCompartment3)

2. menaquinone biosynthesis protein-related, EC 2.5.1.64
   2-Oxoglutarate_c + Isochorismate → 2-Succinyl-6-hydroxy-2,4-cyclohexadiene-1-carboxylate + CO2_c + Pyruvate_c  (unknownCompartment3)
   Genes: PHYLLO

3. UbiA prenyltransferase family protein, EC 2.5.1.-
   1,4-Dihydroxy-2-naphthoate + all-trans-Octaprenyl diphosphate ⇌ 2-Demethylmenaquinone + CO2_c + Pyrophosphate_c  (unknownCompartment3)
   Genes: SPS2 or ABC4 or SPS1 or COS1 or COX10

4. UbiE/COQ5 methyltransferase family protein, EC 2.1.1.-
   2-Demethylmenaquinone + S-Adenosyl-L-methionine → Menaquinone + S-Adenosyl-L-homocysteine  (unknownCompartment3)
   Genes: AT1G50000 or PRMT1A or DIM1A or AT3G13180 or PRMT6 or AT3G27180 or PRMT7 or PRMT11 or AT5G57300 or DIM1B

5. 2-oxoglutarate decarboxylase/ hydro-lyase/ magnesium ion binding / thiamin pyrophosphate binding, EC 2.2.1.9
   2-Oxoglutarate_c + Isochorismate → 2-Succinyl-5-enolpyruvyl-6-hydroxy-3-cyclohexene-1-carboxylate + CO2_c  (unknownCompartment3)
   Genes: PHYLLO

6. NADH-ubiquinone oxidoreductase chain 3, putative, EC 1.6.5.3, 1.6.99.3
   Ubiquinol ⇌ 2 H+_c + Ubiquinone_c  (unknownCompartment3)
   Genes: ndhJ or ndhK or ndhC or ndhB or ndhF or ndhD or ndhE or ndhG or ndhI or ndhA or ndhH or COBRAProtein766 or COBRAProtein767 or COBRAProtein768 or COBRAProtein769 or COBRAProtein770 or COBRAProtein771 or COBRAProtein772 or COBRAProtein773 or AT1G16700 or AT1G49140 or mtACP2 or AT1G79010 or AT2G02050 or AT2G07751 or AT2G07785 or AT2G20360 or NDA2 or AT2G33220 or MTACP-1 or AT2G47690 or AT3G03070 or AT3G06310 or AT3G08610 or AT3G12260 or AT3G18410 or AT3G62790 or AT4G02580 or NDB2 or NDB3 or NDB1 or CIB22 or CI51 or AT5G11770 or AT5G18800 or EMB1467 or AT5G47890 or AT5G52840 or FRO1

7. hexaprenyldihydroxybenzoate methyltransferase, EC 2.1.1.114
   2-Hexaprenyl-3-methyl-5-hydroxy-6-methoxy-1,4-benzoquinone + S-Adenosyl-L-methionine → S-Adenosyl-L-homocysteine + Ubiquinone_c  (unknownCompartment3)

8. hexaprenyldihydroxybenzoate methyltransferase, EC 2.1.1.114
   3-Hexaprenyl-4,5-dihydroxybenzoate + S-Adenosyl-L-methionine → 3-Hexaprenyl-4-hydroxy-5-methoxybenzoate + S-Adenosyl-L-homocysteine  (unknownCompartment3)

9. monooxygenase family protein, EC 1.14.13.-
   2-Hexaprenyl-6-methoxyphenol + Oxygen_c → 2-Hexaprenyl-6-methoxy-1,4-benzoquinone + H2O_c  (unknownCompartment3)
   Genes: CYP98A8 or CYP98A9 or CYP98A3 or AT3G24200 or DWF4 or BETA-OHASE 1 or BETA-OHASE 2

10. UbiE/COQ5 methyltransferase family, EC 2.1.1.-
   2-Hexaprenyl-6-methoxy-1,4-benzoquinone + S-Adenosyl-L-methionine → 2-Hexaprenyl-3-methyl-6-methoxy-1,4-benzoquinone + S-Adenosyl-L-homocysteine  (unknownCompartment3)
   Genes: AT1G50000 or PRMT1A or DIM1A or AT3G13180 or PRMT6 or AT3G27180 or PRMT7 or PRMT11 or AT5G57300 or DIM1B

11. naphthoate synthase, putative / dihydroxynaphthoic acid synthetase, putative / DHNA synthetase, putative, EC 4.1.3.36
   2-Succinylbenzoyl-CoA ⇌ 1,4-Dihydroxy-2-naphthoyl-CoA + H2O_c  (unknownCompartment3)
   Genes: ECHID

12. UbiE/COQ5 methyltransferase family protein, EC 2.1.1.-
   2-Octaprenyl-6-methoxy-1,4-benzoquinone + S-Adenosyl-L-methionine → 2-Octaprenyl-3-methyl-6-methoxy-1,4-benzoquinone + S-Adenosyl-L-homocysteine  (unknownCompartment3)
   Genes: AT1G50000 or PRMT1A or DIM1A or AT3G13180 or PRMT6 or AT3G27180 or PRMT7 or PRMT11 or AT5G57300 or DIM1B

13. UbiA prenyltransferase family protein, EC 2.5.1.-
   4-Hydroxybenzoate + all-trans-Hexaprenyl diphosphate → 3-Hexaprenyl-4-hydroxybenzoate + Pyrophosphate_c  (unknownCompartment3)
   Genes: SPS2 or ABC4 or SPS1 or COS1 or COX10

14. UbiA prenyltransferase family protein, EC 2.5.1.-
   1,4-Dihydroxy-2-naphthoate + Phytyl diphosphate → 2-Phytyl-1,4-naphthoquinone + CO2_c + Pyrophosphate_c  (unknownCompartment3)
   Genes: SPS2 or ABC4 or SPS1 or COS1 or COX10

15. UbiE/COQ5 methyltransferase family protein, EC 2.1.1.-
   2-Phytyl-1,4-naphthoquinone + S-Adenosyl-L-methionine → Phylloquinone + S-Adenosyl-L-homocysteine  (unknownCompartment3)
   Genes: AT1G50000 or PRMT1A or DIM1A or AT3G13180 or PRMT6 or AT3G27180 or PRMT7 or PRMT11 or AT5G57300 or DIM1B

Genes: ndhJ, ndhK, ndhC, ndhB, ndhF, ndhD, ndhE, ndhG, ndhI, ndhA, ndhH, COBRAProtein766, COBRAProtein767, COBRAProtein768, COBRAProtein769, COBRAProtein770, COBRAProtein771, COBRAProtein772, COBRAProtein773, AT1G16700, AT1G49140, mtACP2, AT1G79010, AT2G02050, AT2G07751, AT2G07785, AT2G20360, NDA2, AT2G33220, MTACP-1, AT2G47690, AT3G03070, AT3G06310, AT3G08610, AT3G12260, AT3G18410, AT3G62790, AT4G02580, NDB2, NDB3, NDB1, CIB22, CI51, AT5G11770, AT5G18800, EMB1467, AT5G47890, AT5G52840, FRO1, CYP98A8, CYP98A9, CYP98A3, AT3G24200, DWF4, BETA-OHASE 1, BETA-OHASE 2, AT1G50000, PRMT1A, DIM1A, AT3G13180, PRMT6, AT3G27180, PRMT7, PRMT11, AT5G57300, DIM1B, SPS2, ABC4, SPS1, COS1, COX10, PHYLLO, ECHID